A KEGG organism pathway
Organism: Brucella abortus bv. 6 870 (Prokaryotes > Bacteria > Alphaproteobacteria > Brucella)
Genes are placed on KEGG's reference pathway by orthology. The organism may not use every step.

[Reaction sequence 1]
1. Acetyl-[acyl-carrier protein] + Malonyl-[acyl-carrier protein] => Acetoacetyl-[acp]. Acetyl-[acyl-carrier protein] + Malonyl-[acyl-carrier protein] <=> Acetoacetyl-[acp] + CO2 + Acyl-carrier protein (R04355, EC 2.3.1.179, 2.3.1.41). Catalysed by 3-oxoacyl-[acyl-carrier-protein] synthase I: DO74_1874; 3-oxoacyl-[acyl-carrier-protein] synthase II: DO74_1023, DO74_1024, fabF (DO74_1394).
2. Acetoacetyl-[acp] => (3R)-3-Hydroxybutanoyl-[acyl-carrier protein]. (3R)-3-Hydroxybutanoyl-[acyl-carrier protein] + NADP+ <=> Acetoacetyl-[acp] + NADPH + H+ (R04533, EC 1.1.1.100). Catalysed by 3-oxoacyl-[acyl-carrier protein] reductase: fabG (DO74_1396), DO74_2096, DO74_2412, DO74_2634, DO74_2863.
3. (3R)-3-Hydroxybutanoyl-[acyl-carrier protein] => But-2-enoyl-[acyl-carrier protein]. (3R)-3-Hydroxybutanoyl-[acyl-carrier protein] <=> But-2-enoyl-[acyl-carrier protein] + H2O (R04428, EC 4.2.1.59). Catalysed by 3-hydroxyacyl-[acyl-carrier protein] dehydratase / trans-2-decenoyl-[acyl-carrier protein] isomerase: fabA (DO74_1873); 3-hydroxyacyl-[acyl-carrier-protein] dehydratase: fabZ (DO74_734).
4. But-2-enoyl-[acyl-carrier protein] => Butyryl-[acp]. Butyryl-[acp] + NAD+ <=> But-2-enoyl-[acyl-carrier protein] + NADH + H+ (R04429, EC 1.3.1.9). Catalysed by enoyl-[acyl-carrier protein] reductase I: DO74_1431, DO74_1875. Alternatively: Butyryl-[acp] + NADP+ <=> But-2-enoyl-[acyl-carrier protein] + NADPH + H+ (R04430, EC 1.3.1.10). Catalysed by enoyl-[acyl-carrier protein] reductase I: DO74_1431, DO74_1875.
5. Butyryl-[acp] + Malonyl-[acyl-carrier protein] => 3-Oxohexanoyl-[acp]. Butyryl-[acp] + Malonyl-[acyl-carrier protein] <=> 3-Oxohexanoyl-[acp] + CO2 + Acyl-carrier protein (R04952, EC 2.3.1.179, 2.3.1.41). Catalysed by 3-oxoacyl-[acyl-carrier-protein] synthase I: DO74_1874; 3-oxoacyl-[acyl-carrier-protein] synthase II: DO74_1023, DO74_1024, fabF.
6. 3-Oxohexanoyl-[acp] => (3R)-3-Hydroxyhexanoyl-[acyl-carrier protein]. (3R)-3-Hydroxyhexanoyl-[acyl-carrier protein] + NADP+ <=> 3-Oxohexanoyl-[acp] + NADPH + H+ (R04953, EC 1.1.1.100). Catalysed by 3-oxoacyl-[acyl-carrier protein] reductase: fabG, DO74_2096, DO74_2412, DO74_2634, DO74_2863.
7. (3R)-3-Hydroxyhexanoyl-[acyl-carrier protein] => trans-Hex-2-enoyl-[acp]. (3R)-3-Hydroxyhexanoyl-[acyl-carrier protein] <=> trans-Hex-2-enoyl-[acp] + H2O (R04954, EC 4.2.1.59). Catalysed by 3-hydroxyacyl-[acyl-carrier protein] dehydratase / trans-2-decenoyl-[acyl-carrier protein] isomerase: fabA; 3-hydroxyacyl-[acyl-carrier-protein] dehydratase: fabZ.
8. trans-Hex-2-enoyl-[acp] => Hexanoyl-[acp]. Hexanoyl-[acp] + NAD+ <=> trans-Hex-2-enoyl-[acp] + NADH + H+ (R04955, EC 1.3.1.9). Catalysed by enoyl-[acyl-carrier protein] reductase I: DO74_1431, DO74_1875. Alternatively: Hexanoyl-[acp] + NADP+ <=> trans-Hex-2-enoyl-[acp] + NADPH + H+ (R04956, EC 1.3.1.10). Catalysed by enoyl-[acyl-carrier protein] reductase I: DO74_1431, DO74_1875.
9. Hexanoyl-[acp] + Malonyl-[acyl-carrier protein] => 3-Oxooctanoyl-[acp]. Hexanoyl-[acp] + Malonyl-[acyl-carrier protein] <=> 3-Oxooctanoyl-[acp] + CO2 + Acyl-carrier protein (R04957, EC 2.3.1.179, 2.3.1.41). Catalysed by 3-oxoacyl-[acyl-carrier-protein] synthase I: DO74_1874; 3-oxoacyl-[acyl-carrier-protein] synthase II: DO74_1023, DO74_1024, fabF.
10. 3-Oxooctanoyl-[acp] => (3R)-3-Hydroxyoctanoyl-[acyl-carrier protein]. (3R)-3-Hydroxyoctanoyl-[acyl-carrier protein] + NADP+ <=> 3-Oxooctanoyl-[acp] + NADPH + H+ (R04536, EC 1.1.1.100). Catalysed by 3-oxoacyl-[acyl-carrier protein] reductase: fabG, DO74_2096, DO74_2412, DO74_2634, DO74_2863.
11. (3R)-3-Hydroxyoctanoyl-[acyl-carrier protein] => trans-Oct-2-enoyl-[acp]. (3R)-3-Hydroxyoctanoyl-[acyl-carrier protein] <=> trans-Oct-2-enoyl-[acp] + H2O (R04537, EC 4.2.1.59). Catalysed by 3-hydroxyacyl-[acyl-carrier protein] dehydratase / trans-2-decenoyl-[acyl-carrier protein] isomerase: fabA; 3-hydroxyacyl-[acyl-carrier-protein] dehydratase: fabZ.
12. trans-Oct-2-enoyl-[acp] => Octanoyl-[acp]. Octanoyl-[acp] + NAD+ <=> trans-Oct-2-enoyl-[acp] + NADH + H+ (R04958, EC 1.3.1.9). Catalysed by enoyl-[acyl-carrier protein] reductase I: DO74_1431, DO74_1875. Alternatively: Octanoyl-[acp] + NADP+ <=> trans-Oct-2-enoyl-[acp] + NADPH + H+ (R04959, EC 1.3.1.10). Catalysed by enoyl-[acyl-carrier protein] reductase I: DO74_1431, DO74_1875.
13. Octanoyl-[acp] + Malonyl-[acyl-carrier protein] => 3-Oxodecanoyl-[acp]. Octanoyl-[acp] + Malonyl-[acyl-carrier protein] <=> 3-Oxodecanoyl-[acp] + CO2 + Acyl-carrier protein (R04960, EC 2.3.1.179, 2.3.1.41). Catalysed by 3-oxoacyl-[acyl-carrier-protein] synthase I: DO74_1874; 3-oxoacyl-[acyl-carrier-protein] synthase II: DO74_1023, DO74_1024, fabF.
14. 3-Oxodecanoyl-[acp] => (3R)-3-Hydroxydecanoyl-[acyl-carrier protein]. (3R)-3-Hydroxydecanoyl-[acyl-carrier protein] + NADP+ <=> 3-Oxodecanoyl-[acp] + NADPH (R04534, EC 1.1.1.100). Catalysed by 3-oxoacyl-[acyl-carrier protein] reductase: fabG, DO74_2096, DO74_2412, DO74_2634, DO74_2863.
15. (3R)-3-Hydroxydecanoyl-[acyl-carrier protein] => trans-Dec-2-enoyl-[acp]. (3R)-3-Hydroxydecanoyl-[acyl-carrier protein] <=> trans-Dec-2-enoyl-[acp] + H2O (R04535, EC 4.2.1.59). Catalysed by 3-hydroxyacyl-[acyl-carrier protein] dehydratase / trans-2-decenoyl-[acyl-carrier protein] isomerase: fabA; 3-hydroxyacyl-[acyl-carrier-protein] dehydratase: fabZ.
16. trans-Dec-2-enoyl-[acp] => Decanoyl-[acp]. Decanoyl-[acp] + NAD+ <=> trans-Dec-2-enoyl-[acp] + NADH + H+ (R04961, EC 1.3.1.9). Catalysed by enoyl-[acyl-carrier protein] reductase I: DO74_1431, DO74_1875. Alternatively: Decanoyl-[acp] + NADP+ <=> trans-Dec-2-enoyl-[acp] + NADPH + H+ (R04962, EC 1.3.1.10). Catalysed by enoyl-[acyl-carrier protein] reductase I: DO74_1431, DO74_1875.
17. Decanoyl-[acp] + Malonyl-[acyl-carrier protein] => 3-Oxododecanoyl-[acp]. Decanoyl-[acp] + Malonyl-[acyl-carrier protein] <=> 3-Oxododecanoyl-[acp] + CO2 + Acyl-carrier protein (R04963, EC 2.3.1.179, 2.3.1.41). Catalysed by 3-oxoacyl-[acyl-carrier-protein] synthase I: DO74_1874; 3-oxoacyl-[acyl-carrier-protein] synthase II: DO74_1023, DO74_1024, fabF.
18. 3-Oxododecanoyl-[acp] => (3R)-3-Hydroxydodecanoyl-[acyl-carrier protein]. (3R)-3-Hydroxydodecanoyl-[acyl-carrier protein] + NADP+ <=> 3-Oxododecanoyl-[acp] + NADPH + H+ (R04964, EC 1.1.1.100). Catalysed by 3-oxoacyl-[acyl-carrier protein] reductase: fabG, DO74_2096, DO74_2412, DO74_2634, DO74_2863.
19. (3R)-3-Hydroxydodecanoyl-[acyl-carrier protein] => trans-Dodec-2-enoyl-[acp]. (3R)-3-Hydroxydodecanoyl-[acyl-carrier protein] <=> trans-Dodec-2-enoyl-[acp] + H2O (R04965, EC 4.2.1.59). Catalysed by 3-hydroxyacyl-[acyl-carrier protein] dehydratase / trans-2-decenoyl-[acyl-carrier protein] isomerase: fabA; 3-hydroxyacyl-[acyl-carrier-protein] dehydratase: fabZ.
20. trans-Dodec-2-enoyl-[acp] => Dodecanoyl-[acyl-carrier protein]. Dodecanoyl-[acyl-carrier protein] + NAD+ <=> trans-Dodec-2-enoyl-[acp] + NADH + H+ (R04724, EC 1.3.1.9). Catalysed by enoyl-[acyl-carrier protein] reductase I: DO74_1431, DO74_1875. Alternatively: Dodecanoyl-[acyl-carrier protein] + NADP+ <=> trans-Dodec-2-enoyl-[acp] + NADPH + H+ (R04725, EC 1.3.1.10). Catalysed by enoyl-[acyl-carrier protein] reductase I: DO74_1431, DO74_1875.
21. Dodecanoyl-[acyl-carrier protein] + Malonyl-[acyl-carrier protein] => 3-Oxotetradecanoyl-[acp]. Dodecanoyl-[acyl-carrier protein] + Malonyl-[acyl-carrier protein] <=> 3-Oxotetradecanoyl-[acp] + CO2 + Acyl-carrier protein (R04726, EC 2.3.1.179, 2.3.1.41). Catalysed by 3-oxoacyl-[acyl-carrier-protein] synthase I: DO74_1874; 3-oxoacyl-[acyl-carrier-protein] synthase II: DO74_1023, DO74_1024, fabF.
22. 3-Oxotetradecanoyl-[acp] => (3R)-3-Hydroxytetradecanoyl-[acyl-carrier protein]. (3R)-3-Hydroxytetradecanoyl-[acyl-carrier protein] + NADP+ <=> 3-Oxotetradecanoyl-[acp] + NADPH + H+ (R04566, EC 1.1.1.100). Catalysed by 3-oxoacyl-[acyl-carrier protein] reductase: fabG, DO74_2096, DO74_2412, DO74_2634, DO74_2863.
23. (3R)-3-Hydroxytetradecanoyl-[acyl-carrier protein] => trans-Tetradec-2-enoyl-[acp]. (3R)-3-Hydroxytetradecanoyl-[acyl-carrier protein] <=> trans-Tetradec-2-enoyl-[acp] + H2O (R04568, EC 4.2.1.59). Catalysed by 3-hydroxyacyl-[acyl-carrier protein] dehydratase / trans-2-decenoyl-[acyl-carrier protein] isomerase: fabA; 3-hydroxyacyl-[acyl-carrier-protein] dehydratase: fabZ.
24. trans-Tetradec-2-enoyl-[acp] => Tetradecanoyl-[acp]. Tetradecanoyl-[acp] + NAD+ <=> trans-Tetradec-2-enoyl-[acp] + NADH + H+ (R04966, EC 1.3.1.9). Catalysed by enoyl-[acyl-carrier protein] reductase I: DO74_1431, DO74_1875. Alternatively: Tetradecanoyl-[acp] + NADP+ <=> trans-Tetradec-2-enoyl-[acp] + NADPH + H+ (R04967, EC 1.3.1.10). Catalysed by enoyl-[acyl-carrier protein] reductase I: DO74_1431, DO74_1875.
25. Tetradecanoyl-[acp] + Malonyl-[acyl-carrier protein] => 3-Oxohexadecanoyl-[acp]. Tetradecanoyl-[acp] + Malonyl-[acyl-carrier protein] <=> 3-Oxohexadecanoyl-[acp] + CO2 + Acyl-carrier protein (R04968, EC 2.3.1.179, 2.3.1.41). Catalysed by 3-oxoacyl-[acyl-carrier-protein] synthase I: DO74_1874; 3-oxoacyl-[acyl-carrier-protein] synthase II: DO74_1023, DO74_1024, fabF.
26. 3-Oxohexadecanoyl-[acp] => (3R)-3-Hydroxypalmitoyl-[acyl-carrier protein]. (3R)-3-Hydroxypalmitoyl-[acyl-carrier protein] + NADP+ <=> 3-Oxohexadecanoyl-[acp] + NADPH + H+ (R04543, EC 1.1.1.100). Catalysed by 3-oxoacyl-[acyl-carrier protein] reductase: fabG, DO74_2096, DO74_2412, DO74_2634, DO74_2863.
27. (3R)-3-Hydroxypalmitoyl-[acyl-carrier protein] => trans-Hexadec-2-enoyl-[acp]. (3R)-3-Hydroxypalmitoyl-[acyl-carrier protein] <=> trans-Hexadec-2-enoyl-[acp] + H2O (R04544, EC 4.2.1.59). Catalysed by 3-hydroxyacyl-[acyl-carrier protein] dehydratase / trans-2-decenoyl-[acyl-carrier protein] isomerase: fabA; 3-hydroxyacyl-[acyl-carrier-protein] dehydratase: fabZ.
28. trans-Hexadec-2-enoyl-[acp] => Hexadecanoyl-[acp]. Hexadecanoyl-[acp] + NAD+ <=> trans-Hexadec-2-enoyl-[acp] + NADH + H+ (R04969, EC 1.3.1.9). Catalysed by enoyl-[acyl-carrier protein] reductase I: DO74_1431, DO74_1875. Alternatively: Hexadecanoyl-[acp] + NADP+ <=> trans-Hexadec-2-enoyl-[acp] + NADPH + H+ (R04970, EC 1.3.1.10). Catalysed by enoyl-[acyl-carrier protein] reductase I: DO74_1431, DO74_1875.

[Reaction sequence 2 (genes listed for only part of it)]
1. Acetyl-CoA => Malonyl-CoA. ATP + Acetyl-CoA + HCO3- <=> ADP + Orthophosphate + Malonyl-CoA (R00742, EC 6.4.1.2). Catalysed by acetyl-CoA carboxylase, biotin carboxylase subunit: accC (DO74_974); acetyl-CoA carboxylase carboxyl transferase subunit alpha: accA (DO74_2011); acetyl-CoA carboxylase carboxyl transferase subunit beta: accD (DO74_1937); acetyl-CoA carboxylase biotin carboxyl carrier protein: accB (DO74_973).
2. Malonyl-CoA => Malonyl-[acyl-carrier protein]. Malonyl-CoA + Acyl-carrier protein <=> CoA + Malonyl-[acyl-carrier protein] (R01626, EC 2.3.1.39). Catalysed by [acyl-carrier-protein] S-malonyltransferase: fabD (DO74_1397).
3. From the substrate of step 1: Acetyl-CoA => Acetyl-[acyl-carrier protein]. Reaction R01624. No gene is listed for this step.
4. Acetyl-[acyl-carrier protein] + Malonyl-[acyl-carrier protein] => Acetoacetyl-[acp]. Reaction R04355 (DO74_1874, DO74_1023, DO74_1024, fabF), as in step 1 of reaction sequence 1.
- Alternative to steps 3-4: Acetyl-CoA + Malonyl-[acyl-carrier protein] => Acetoacetyl-[acp]. Acetyl-CoA + Malonyl-[acyl-carrier protein] <=> Acetoacetyl-[acp] + CoA + CO2 (R10707, EC 2.3.1.180). Catalysed by 3-oxoacyl-[acyl-carrier-protein] synthase III: fabH (DO74_1096), DO74_3128.

[Reaction sequence 3 (genes listed for only part of it)]
1. Palmitoyl-CoA => trans-Hexadec-2-enoyl-CoA. Palmitoyl-CoA + FAD <=> trans-Hexadec-2-enoyl-CoA + FADH2 (R01279, EC 1.3.8.7). Catalysed by acyl-CoA dehydrogenase: DO74_2842.
2. trans-Hexadec-2-enoyl-CoA <=> (S)-3-Hydroxyhexadecanoyl-CoA. (S)-3-Hydroxyhexadecanoyl-CoA <=> trans-Hexadec-2-enoyl-CoA + H2O (R04738, EC 4.2.1.17). Catalysed by enoyl-CoA hydratase: DO74_1861, DO74_2564; 3-hydroxyacyl-CoA dehydrogenase / enoyl-CoA hydratase / 3-hydroxybutyryl-CoA epimerase: DO74_2846.
3. (S)-3-Hydroxyhexadecanoyl-CoA <=> 3-Oxopalmitoyl-CoA. (S)-3-Hydroxyhexadecanoyl-CoA + NAD+ <=> 3-Oxopalmitoyl-CoA + NADH + H+ (R04737, EC 1.1.1.35). Catalysed by 3-hydroxyacyl-CoA dehydrogenase / enoyl-CoA hydratase / 3-hydroxybutyryl-CoA epimerase: DO74_2846.
4. 3-Oxopalmitoyl-CoA <=> Tetradecanoyl-CoA + Acetyl-CoA. Reaction R03991. No gene is listed for this step.
5. Tetradecanoyl-CoA => trans-Tetradec-2-enoyl-CoA. Tetradecanoyl-CoA + FAD <=> trans-Tetradec-2-enoyl-CoA + FADH2 (R03990, EC 1.3.8.7). Catalysed by acyl-CoA dehydrogenase: DO74_2842.
6. trans-Tetradec-2-enoyl-CoA <=> (S)-3-Hydroxytetradecanoyl-CoA. (S)-3-Hydroxytetradecanoyl-CoA <=> trans-Tetradec-2-enoyl-CoA + H2O (R04740, EC 4.2.1.17). Catalysed by enoyl-CoA hydratase: DO74_1861, DO74_2564; 3-hydroxyacyl-CoA dehydrogenase / enoyl-CoA hydratase / 3-hydroxybutyryl-CoA epimerase: DO74_2846.
7. (S)-3-Hydroxytetradecanoyl-CoA <=> 3-Oxotetradecanoyl-CoA. (S)-3-Hydroxytetradecanoyl-CoA + NAD+ <=> 3-Oxotetradecanoyl-CoA + NADH (R04739, EC 1.1.1.35). Catalysed by 3-hydroxyacyl-CoA dehydrogenase / enoyl-CoA hydratase / 3-hydroxybutyryl-CoA epimerase: DO74_2846.
8. 3-Oxotetradecanoyl-CoA <=> Lauroyl-CoA + Acetyl-CoA. Reaction R03858. No gene is listed for this step.
9. Lauroyl-CoA => 2-trans-Dodecenoyl-CoA. Lauroyl-CoA + FAD <=> 2-trans-Dodecenoyl-CoA + FADH2 (R03857, EC 1.3.8.7). Catalysed by acyl-CoA dehydrogenase: DO74_2842.
10. 2-trans-Dodecenoyl-CoA <=> (S)-3-Hydroxydodecanoyl-CoA. (S)-3-Hydroxydodecanoyl-CoA <=> 2-trans-Dodecenoyl-CoA + H2O (R04170, EC 4.2.1.17). Catalysed by enoyl-CoA hydratase: DO74_1861, DO74_2564; 3-hydroxyacyl-CoA dehydrogenase / enoyl-CoA hydratase / 3-hydroxybutyryl-CoA epimerase: DO74_2846.
11. (S)-3-Hydroxydodecanoyl-CoA <=> 3-Oxododecanoyl-CoA. (S)-3-Hydroxydodecanoyl-CoA + NAD+ <=> 3-Oxododecanoyl-CoA + NADH + H+ (R04741, EC 1.1.1.35). Catalysed by 3-hydroxyacyl-CoA dehydrogenase / enoyl-CoA hydratase / 3-hydroxybutyryl-CoA epimerase: DO74_2846.
12. 3-Oxododecanoyl-CoA <=> Decanoyl-CoA + Acetyl-CoA. Reaction R04742. No gene is listed for this step.
13. Decanoyl-CoA => trans-Dec-2-enoyl-CoA. Decanoyl-CoA + FAD <=> trans-Dec-2-enoyl-CoA + FADH2 (R04754, EC 1.3.8.7). Catalysed by acyl-CoA dehydrogenase: DO74_2842.
14. trans-Dec-2-enoyl-CoA <=> (S)-Hydroxydecanoyl-CoA. (S)-Hydroxydecanoyl-CoA <=> trans-Dec-2-enoyl-CoA + H2O (R04744, EC 4.2.1.17). Catalysed by enoyl-CoA hydratase: DO74_1861, DO74_2564; 3-hydroxyacyl-CoA dehydrogenase / enoyl-CoA hydratase / 3-hydroxybutyryl-CoA epimerase: DO74_2846.
15. (S)-Hydroxydecanoyl-CoA <=> 3-Oxodecanoyl-CoA. Reaction R04743. No gene is listed for this step.
16. 3-Oxodecanoyl-CoA <=> Octanoyl-CoA + Acetyl-CoA. Reaction R03778. No gene is listed for this step.
17. Octanoyl-CoA => trans-Oct-2-enoyl-CoA. Octanoyl-CoA + FAD <=> trans-Oct-2-enoyl-CoA + FADH2 (R03777, EC 1.3.8.7). Catalysed by acyl-CoA dehydrogenase: DO74_2842.
18. trans-Oct-2-enoyl-CoA <=> (S)-3-Hydroxyoctanoyl-CoA. (S)-3-Hydroxyoctanoyl-CoA <=> trans-Oct-2-enoyl-CoA + H2O (R04746, EC 4.2.1.17). Catalysed by enoyl-CoA hydratase: DO74_1861, DO74_2564; 3-hydroxyacyl-CoA dehydrogenase / enoyl-CoA hydratase / 3-hydroxybutyryl-CoA epimerase: DO74_2846.
19. (S)-3-Hydroxyoctanoyl-CoA <=> 3-Oxooctanoyl-CoA. (S)-3-Hydroxyoctanoyl-CoA + NAD+ <=> 3-Oxooctanoyl-CoA + NADH + H+ (R04745, EC 1.1.1.35). Catalysed by 3-hydroxyacyl-CoA dehydrogenase / enoyl-CoA hydratase / 3-hydroxybutyryl-CoA epimerase: DO74_2846.
20. 3-Oxooctanoyl-CoA <=> Hexanoyl-CoA + Acetyl-CoA. Reaction R04747. No gene is listed for this step.
21. Hexanoyl-CoA => trans-Hex-2-enoyl-CoA. Hexanoyl-CoA + FAD <=> trans-Hex-2-enoyl-CoA + FADH2 (R04751, EC 1.3.8.1, 1.3.8.7). Catalysed by butyryl-CoA dehydrogenase: DO74_3167; acyl-CoA dehydrogenase: DO74_2842.
22. trans-Hex-2-enoyl-CoA <=> (S)-Hydroxyhexanoyl-CoA. (S)-Hydroxyhexanoyl-CoA <=> trans-Hex-2-enoyl-CoA + H2O (R04749, EC 4.2.1.17). Catalysed by enoyl-CoA hydratase: DO74_1861, DO74_2564; 3-hydroxyacyl-CoA dehydrogenase / enoyl-CoA hydratase / 3-hydroxybutyryl-CoA epimerase: DO74_2846.
23. (S)-Hydroxyhexanoyl-CoA <=> 3-Oxohexanoyl-CoA. (S)-Hydroxyhexanoyl-CoA + NAD+ <=> 3-Oxohexanoyl-CoA + NADH + H+ (R04748, EC 1.1.1.35). Catalysed by 3-hydroxyacyl-CoA dehydrogenase / enoyl-CoA hydratase / 3-hydroxybutyryl-CoA epimerase: DO74_2846.
24. 3-Oxohexanoyl-CoA <=> Butanoyl-CoA + Acetyl-CoA. Acetyl-CoA + Butanoyl-CoA <=> CoA + 3-Oxohexanoyl-CoA (R01177, EC 2.3.1.9). Catalysed by acetyl-CoA C-acetyltransferase: phbA (DO74_162), DO74_2845, DO74_3166.
25. Butanoyl-CoA <=> Crotonoyl-CoA. Butanoyl-CoA + FAD <=> FADH2 + Crotonoyl-CoA (R01175, EC 1.3.8.1, 1.3.8.7). Catalysed by butyryl-CoA dehydrogenase: DO74_3167; acyl-CoA dehydrogenase: DO74_2842.
26. Crotonoyl-CoA <=> (S)-3-Hydroxybutanoyl-CoA. (S)-3-Hydroxybutanoyl-CoA <=> Crotonoyl-CoA + H2O (R03026, EC 4.2.1.17). Catalysed by enoyl-CoA hydratase: DO74_1861, DO74_2564; 3-hydroxyacyl-CoA dehydrogenase / enoyl-CoA hydratase / 3-hydroxybutyryl-CoA epimerase: DO74_2846.
27. (S)-3-Hydroxybutanoyl-CoA <=> Acetoacetyl-CoA. (S)-3-Hydroxybutanoyl-CoA + NAD+ <=> Acetoacetyl-CoA + NADH + H+ (R01975, EC 1.1.1.35). Catalysed by 3-hydroxyacyl-CoA dehydrogenase / enoyl-CoA hydratase / 3-hydroxybutyryl-CoA epimerase: DO74_2846.
28. Acetoacetyl-CoA <=> Acetyl-CoA. 2 Acetyl-CoA <=> CoA + Acetoacetyl-CoA (R00238, EC 2.3.1.9). Catalysed by acetyl-CoA C-acetyltransferase: phbA, DO74_2845, DO74_3166.

[Further reactions]
- Hexadecanoic acid => Palmitoyl-CoA. ATP + Hexadecanoic acid + CoA <=> AMP + Palmitoyl-CoA + Diphosphate (R01280, EC 6.2.1.3). Catalysed by long-chain-fatty-acid---CoA ligase: DO74_1547.
- Hexadecanoyl-[acp] => 3-Oxostearoyl-[acp]. Hexadecanoyl-[acp] + Malonyl-[acyl-carrier protein] <=> 3-Oxostearoyl-[acp] + Acyl-carrier protein + CO2 (R07762, EC 2.3.1.179, 2.3.1.41). Catalysed by 3-oxoacyl-[acyl-carrier-protein] synthase I: DO74_1874; 3-oxoacyl-[acyl-carrier-protein] synthase II: DO74_1023, DO74_1024, fabF.
- 3-Oxostearoyl-[acp] => (3R)-3-Hydroxyoctadecanoyl-[acyl-carrier protein]. 3-Oxostearoyl-[acp] + NADPH + H+ <=> (3R)-3-Hydroxyoctadecanoyl-[acyl-carrier protein] + NADP+ (R07763, EC 1.1.1.100). Catalysed by 3-oxoacyl-[acyl-carrier protein] reductase: fabG, DO74_2096, DO74_2412, DO74_2634, DO74_2863.
- (3R)-3-Hydroxyoctadecanoyl-[acyl-carrier protein] => (2E)-Octadecenoyl-[acp]. (3R)-3-Hydroxyoctadecanoyl-[acyl-carrier protein] <=> (2E)-Octadecenoyl-[acp] + H2O (R07764, EC 2.3.1.-, 4.2.1.-). Catalysed by 3-hydroxyacyl-[acyl-carrier-protein] dehydratase: fabZ.
- (2E)-Octadecenoyl-[acp] => Octadecanoyl-[acyl-carrier protein]. (2E)-Octadecenoyl-[acp] + NADH + H+ <=> Octadecanoyl-[acyl-carrier protein] + NAD+ (R07765, EC 1.3.1.9). Catalysed by enoyl-[acyl-carrier protein] reductase I: DO74_1431, DO74_1875.

The pathway described above: Fatty acid metabolism - Brucella abortus bv. 6 870
KEGG pathway babr01212
Class: Pathway map

[Modules complete in this genome]
- beta-Oxidation, acyl-CoA synthesis (M00086)
- Fatty acid biosynthesis, initiation (M00082)
- Fatty acid biosynthesis, elongation (M00083)
